v4.1.2 (Halion1/dFBA-Y.lipo): Fatty acid biosynthesis
Organism: Yarrowia lipolytica
32 reactions and 15 genes.

- acetyl-CoA + ATP + bicarbonate → ADP + H+ + phosphate + malonyl-CoA in the mitochondrion. acetyl-Coa carboxylase (EC 6.3.4.14, 6.4.1.2), encoded by YALI0C11407g. PMID 14761959. KEGG R00742. Reaction included due to bidirectional BLAST with S. cerevisiae gene, added by getModelFromHomology
- ACP1 + malonyl-CoA ⇌ carboxyacetyl-ACP + CoA in the mitochondrion. malonyl-CoA-ACP transacylase (EC 2.3.1.39), encoded by (YALI0F30679g and YALI0A19096g and YALI0C19624g and YALI0D14850g) or (YALI0D24629g and YALI0F29975g and YALI0E18590g). PMID 15387819. KEGG R01626. Reaction curated in iYali4.0
- acetyl-ACP + carboxyacetyl-ACP + H+ → CO2 + ACP1 + acetoacetyl-ACP in the mitochondrion. B-ketoacyl-ACP synthase (acetoacetyl-ACP) (EC 2.3.1.41), encoded by (YALI0F30679g and YALI0D14850g) or (YALI0F30679g and YALI0D24629g). PMID 8412701. Reaction included due to orthology and bidirectional BLAST with S. cerevisiae gene, added by getModelFromHomology, manual curated grRules
- H+ + NADPH + acetoacetyl-ACP → NADP(+) + 3-hydroxybutanoyl-ACP in the mitochondrion. 3-oxoacyl-ACP reductase (3-hydroxybutanoyl-ACP) (EC 1.1.1.100), encoded by YALI0C19965g or YALI0D05929g or YALI0F29975g. PMID 9388293. Reaction included due to orthology with S. cerevisiae gene, added by getModelFromHomology
- carboxyacetyl-ACP + H+ + butanoyl-ACP → CO2 + ACP1 + 3-oxo-hexanoyl-ACP in the mitochondrion. B-ketoacyl-ACP synthase (3-oxo-hexanoyl-ACP) (EC 2.3.1.41), encoded by (YALI0F30679g and YALI0D14850g) or (YALI0F30679g and YALI0D24629g). PMID 8412701. Reaction included due to orthology and bidirectional BLAST with S. cerevisiae gene, added by getModelFromHomology, manual curated grRules
- H+ + NADPH + 3-oxo-hexanoyl-ACP → NADP(+) + 3-hydroxyhexanoyl-ACP in the mitochondrion. 3-oxoacyl-ACP reductase (3-hydroxyhexanoyl-ACP) (EC 1.1.1.100), encoded by YALI0C19965g or YALI0D05929g or YALI0F29975g. PMID 9388293. Reaction included due to orthology with S. cerevisiae gene, added by getModelFromHomology
- carboxyacetyl-ACP + H+ + hexanoyl-ACP → CO2 + ACP1 + 3-oxo-octanoyl-ACP in the mitochondrion. B-ketoacyl-ACP synthase (3-oxo-octanoyl-ACP) (EC 2.3.1.41), encoded by (YALI0F30679g and YALI0D14850g) or (YALI0F30679g and YALI0D24629g). PMID 8412701. Reaction included due to orthology and bidirectional BLAST with S. cerevisiae gene, added by getModelFromHomology, manual curated grRules
- H+ + NADPH + 3-oxo-octanoyl-ACP → NADP(+) + 3-hydroxyoctanoyl-ACP in the mitochondrion. 3-oxoacyl-ACP reductase (3-hydroxyoctanoyl-ACP) (EC 1.1.1.100), encoded by YALI0C19965g or YALI0D05929g or YALI0F29975g. PMID 9388293. Reaction included due to orthology with S. cerevisiae gene, added by getModelFromHomology
- acetyl-CoA + ATP + bicarbonate → ADP + H+ + malonyl-CoA + phosphate in the cytoplasm. acetyl-CoA carboxylase, reaction (EC 6.3.4.14), encoded by YALI0E30591g and YALI0C11407g. KEGG R00742. Reaction included due to orthology and bidirectional BLAST with S. cerevisiae gene, added by getModelFromHomology
- acetyl-CoA + 21 H+ + 7 malonyl-CoA + 14 NADPH → 7 CO2 + 7 CoA + 7 H2O + 14 NADP(+) + palmitoyl-CoA in the cytoplasm. fatty-acyl-CoA synthase (n-C16:0CoA) (EC 2.3.1.86), encoded by YALI0B15059g and YALI0B19382g. PMID 22345606. Reaction included due to orthology and bidirectional BLAST with S. cerevisiae gene, added by getModelFromHomology
- acetyl-CoA + 24 H+ + 8 malonyl-CoA + 16 NADPH → 8 CO2 + 8 CoA + 8 H2O + 16 NADP(+) + stearoyl-CoA in the cytoplasm. fatty-acyl-CoA synthase (n-C18:0CoA) (EC 2.3.1.86), encoded by YALI0B15059g and YALI0B19382g. PMID 22345606. Reaction included due to orthology and bidirectional BLAST with S. cerevisiae gene, added by getModelFromHomology
- ATP + CoA + decanoate ⇌ AMP + decanoyl-CoA + diphosphate in the peroxisome. fatty-acid--CoA ligase (decanoate) (EC 6.2.1.3), encoded by YALI0E16016g. Reaction included due to orthology with S. cerevisiae gene
- ATP + CoA + laurate ⇌ AMP + lauroyl-CoA + diphosphate in the peroxisome. fatty-acid--CoA ligase (dodecanoate) (EC 6.2.1.3), encoded by YALI0E16016g. Reaction included due to orthology with S. cerevisiae gene
- ATP + CoA + palmitate ⇌ AMP + palmitoyl-CoA + diphosphate in the peroxisome. fatty-acid--CoA ligase (hexadecanoate) (EC 6.2.1.3), encoded by YALI0E16016g. KEGG R01280. Reaction included due to orthology with S. cerevisiae gene
- ATP + CoA + octanoate ⇌ AMP + octanoyl-CoA + diphosphate in the peroxisome. fatty-acid--CoA ligase (octanoate) (EC 6.2.1.3), encoded by YALI0E16016g. Reaction included due to orthology with S. cerevisiae gene
- ATP + CoA + myristate ⇌ AMP + myristoyl-CoA + diphosphate in the peroxisome. fatty-acid--CoA ligase (tetradecanoate) (EC 6.2.1.3), encoded by YALI0E16016g. Reaction included due to orthology with S. cerevisiae gene
- CoA + ATP + laurate ⇌ lauroyl-CoA + AMP + diphosphate in the endoplasmic reticulum membrane. fatty-acid--CoA ligase (dodecanoate), ER membrane (EC 6.2.1.3), encoded by YALI0D17864g. PMID 22345606. Reaction included due to orthology and bidirectional BLAST with S. cerevisiae gene, added by getModelFromHomology
- CoA + ATP + myristate ⇌ myristoyl-CoA + AMP + diphosphate in the endoplasmic reticulum membrane. fatty-acid--CoA ligase (tetradecanoate), ER membrane (EC 6.2.1.3), encoded by YALI0D17864g. PMID 22345606. Reaction included due to orthology and bidirectional BLAST with S. cerevisiae gene, added by getModelFromHomology
- CoA + ATP + palmitate ⇌ palmitoyl-CoA + AMP + diphosphate in the endoplasmic reticulum membrane. fatty-acid--CoA ligase (hexadecanoate), ER membrane (EC 6.2.1.3), encoded by YALI0D17864g. PMID 22345606. Reaction included due to orthology and bidirectional BLAST with S. cerevisiae gene, added by getModelFromHomology
- CoA + ATP + palmitoleate ⇌ palmitoleoyl-CoA + AMP + diphosphate in the endoplasmic reticulum membrane. fatty-acid--CoA ligase (hexadecenoate), ER membrane (EC 6.2.1.3), encoded by YALI0D17864g. PMID 22345606. Reaction included due to orthology and bidirectional BLAST with S. cerevisiae gene, added by getModelFromHomology
- CoA + ATP + stearate ⇌ stearoyl-CoA + AMP + diphosphate in the endoplasmic reticulum membrane. fatty-acid--CoA ligase (octadecanoate), ER membrane (EC 6.2.1.3), encoded by YALI0D17864g. PMID 22345606. Reaction included due to orthology and bidirectional BLAST with S. cerevisiae gene, added by getModelFromHomology
- CoA + ATP + oleate ⇌ oleoyl-CoA + AMP + diphosphate in the endoplasmic reticulum membrane. fatty-acid--CoA ligase (octadecenoate), ER membrane (EC 6.2.1.3), encoded by YALI0D17864g. PMID 22345606. Reaction included due to orthology and bidirectional BLAST with S. cerevisiae gene, added by getModelFromHomology
- CoA + ATP + laurate ⇌ diphosphate + AMP + lauroyl-CoA in the lipid particle. fatty-acid--CoA ligase (dodecanoate), lipid particle (EC 6.2.1.3), encoded by YALI0D17864g. PMID 22345606. Reaction included due to orthology and bidirectional BLAST with S. cerevisiae gene, added by getModelFromHomology
- CoA + ATP + myristate ⇌ diphosphate + AMP + myristoyl-CoA in the lipid particle. fatty-acid--CoA ligase (tetradecanoate), lipid particle (EC 6.2.1.3), encoded by YALI0D17864g. PMID 22345606. Reaction included due to orthology and bidirectional BLAST with S. cerevisiae gene, added by getModelFromHomology
- CoA + ATP + palmitate ⇌ diphosphate + AMP + palmitoyl-CoA in the lipid particle. fatty-acid--CoA ligase (hexadecanoate), lipid particle (EC 6.2.1.3), encoded by YALI0D17864g. PMID 22345606. Reaction included due to orthology and bidirectional BLAST with S. cerevisiae gene, added by getModelFromHomology
- CoA + ATP + palmitoleate ⇌ diphosphate + AMP + palmitoleoyl-CoA in the lipid particle. fatty-acid--CoA ligase (hexadecenoate), lipid particle (EC 6.2.1.3), encoded by YALI0D17864g. PMID 22345606. Reaction included due to orthology and bidirectional BLAST with S. cerevisiae gene, added by getModelFromHomology
- CoA + ATP + stearate ⇌ diphosphate + AMP + stearoyl-CoA in the lipid particle. fatty-acid--CoA ligase (octadecanoate), lipid particle (EC 6.2.1.3), encoded by YALI0D17864g. PMID 22345606. Reaction included due to orthology and bidirectional BLAST with S. cerevisiae gene, added by getModelFromHomology
- CoA + ATP + oleate ⇌ diphosphate + AMP + oleoyl-CoA in the lipid particle. fatty-acid--CoA ligase (octadecenoate), lipid particle (EC 6.2.1.3), encoded by YALI0D17864g. PMID 22345606. Reaction included due to orthology and bidirectional BLAST with S. cerevisiae gene, added by getModelFromHomology
- ATP + CoA + arachidate ⇌ AMP + diphosphate + icosanoyl-CoA in the cell envelope. fatty-acid--CoA ligase (arachidate), cell envelope (EC 6.2.1.3), encoded by YALI0D17864g. PMID 22345606. Reaction included due to orthology and bidirectional BLAST with S. cerevisiae gene, added by getModelFromHomology
- ATP + CoA + behenate ⇌ AMP + diphosphate + docosanoyl-CoA in the cell envelope. fatty-acid--CoA ligase (behenate), cell envelope (EC 6.2.1.3), encoded by YALI0D17864g. PMID 22345606. Reaction included due to orthology and bidirectional BLAST with S. cerevisiae gene, added by getModelFromHomology
- ATP + CoA + lignoceric acid ⇌ AMP + diphosphate + tetracosanoyl-CoA in the cell envelope. fatty-acid--CoA ligase (lignoceric acid), cell envelope (EC 6.2.1.3), encoded by YALI0D17864g. PMID 22345606. Reaction included due to orthology and bidirectional BLAST with S. cerevisiae gene, added by getModelFromHomology
- ATP + CoA + cerotic acid ⇌ AMP + diphosphate + hexacosanoyl-CoA in the cell envelope. fatty-acid--CoA ligase (cerotic acid), cell envelope (EC 6.2.1.3), encoded by YALI0D17864g. PMID 22345606. Reaction included due to orthology and bidirectional BLAST with S. cerevisiae gene, added by getModelFromHomology